Ascorbate and aldarate metabolism in Comamonas testosteroni CNB-2
Subsystem of AGORA 1.03 Comamonas testosteroni CNB-2, a genome-scale metabolic model of Comamonas testosteroni CNB-2. It holds 5 reactions and 7 genes.

1. 2-Dehydro-3-deoxy-L-arabinonate hydro-lyase
   2-Dehydro-3-deoxy-L-pentonate → 2,5-Dioxopentanoate + H2O  (cytosol)
   Genes: g.2973.peg.3229

2. 5-Dehydro-4-deoxy-D-glucarate hydro-lyase (decarboxylating)
   5-Dehydro-4-deoxy-D-glucarate + H+ ⇌ 2,5-Dioxopentanoate + CO2 + H2O  (cytosol)
   Genes: g.2973.peg.2052

3. galactarate dehydratase, EC 4.2.1.42
   D-Galactarate → 5-Dehydro-4-deoxy-D-glucarate + H2O  (cytosol)
   Genes: g.2973.peg.2264 or (g.2973.peg.2523 or g.2973.peg.3220)

4. glucarate dehydratase, EC 4.2.1.40
   D-glucarate(2-) → 5-Dehydro-4-deoxy-D-glucarate + H2O  (cytosol)
   Genes: g.2973.peg.2911 or g.2973.peg.2989

5. D-glucarate hydro-lyase
   D-glucarate(2-) → 2-Dehydro-3-deoxy-D-glucarate + H2O  (cytosol)
   Genes: g.2973.peg.2989 or g.2973.peg.2911